Metabolic pathways - Mandrillus leucophaeus (drill) (part 6 of 15)
KEGG pathway mleu01100
Organism: Mandrillus leucophaeus (drill) (Eukaryotes > Animals > Mammals > Primates)
Derived from the reference map by orthology, which does not show that the pathway is active here.

[Glycosaminoglycan biosynthesis, chondroitin sulfate backbone (module M00058, complete in this genome)]
Step 3: (Gal)2 (GalNAc)1 (GlcA)2 (Xyl)1 (Ser)1 <=> (Gal)2 (GalNAc)2 (GlcA)2 (Xyl)1 (Ser)1. UDP-N-acetyl-D-galactosamine + G00159 <=> UDP + G00160 (R05932, EC 2.4.1.175). Catalysed by chondroitin polymerizing factor: CHPF; chondroitin sulfate synthase: CHSY1, CHSY3.

[Glycosaminoglycan biosynthesis, heparan sulfate backbone (module M00059, complete in this genome)]
Step 1: (Gal)2 (GlcA)1 (Xyl)1 (Ser)1 <=> (Gal)2 (GlcA)1 (GlcNAc)1 (Xyl)1 (Ser)1. UDP-N-acetyl-D-glucosamine + G00157 <=> UDP + G00162 (R05930, EC 2.4.1.223). Catalysed by alpha-1,4-N-acetylglucosaminyltransferase EXTL2: EXTL2 (105548503); alpha-1,4-N-acetylglucosaminyltransferase EXTL3: EXTL3 (105542360).
Step 2: (Gal)2 (GlcA)1 (GlcNAc)1 (Xyl)1 (Ser)1 <=> (Gal)2 (GlcA)2 (GlcNAc)1 (Xyl)1 (Ser)1. UDP-D-glucuronate + G00162 <=> UDP + G00163 (R05935, EC 2.4.1.225). Catalysed by glucuronyl/N-acetylglucosaminyl transferase EXT1: 105529083; glucuronyl/N-acetylglucosaminyl transferase EXT2: EXT2 (105554777).
Step 3: (Gal)2 (GlcA)2 (GlcNAc)1 (Xyl)1 (Ser)1 <=> (Gal)2 (GlcA)2 (GlcNAc)2 (Xyl)1 (Ser)1. UDP-N-acetyl-D-glucosamine + G00163 <=> UDP + G00164 (R05936, EC 2.4.1.224). Catalysed by alpha-1,4-N-acetylglucosaminyltransferase EXTL1: EXTL1 (105540874); alpha-1,4-N-acetylglucosaminyltransferase EXTL3: EXTL3.

[Creatine pathway (module M00047, complete in this genome)]
Step 1: L-Arginine <=> Guanidinoacetate. L-Arginine + Glycine <=> L-Ornithine + Guanidinoacetate (R00565, EC 2.1.4.1). Catalysed by glycine amidinotransferase: GATM (105548194).
Step 2: Guanidinoacetate <=> Creatine. S-Adenosyl-L-methionine + Guanidinoacetate <=> S-Adenosyl-L-homocysteine + Creatine (R01883, EC 2.1.1.2). Catalysed by guanidinoacetate N-methyltransferase: GAMT (105551990).
Step 3: Creatine <=> Phosphocreatine. ATP + Creatine <=> ADP + Phosphocreatine (R01881, EC 2.7.3.2). Catalysed by creatine kinase: 105537372, CKB (105547975), CKMT2 (105550609), 105554808; creatine kinase M-type: CKM (105535852).
Step 4: Phosphocreatine <=> Creatinine. Phosphocreatine <=> Creatinine + Orthophosphate (R07420). Non-enzymatic.

[Conjugated bile acid biosynthesis, cholate => taurocholate/glycocholate (module M00106, complete in this genome)]
Step 1: Cholic acid <=> Choloyl-CoA. ATP + Cholic acid + CoA <=> AMP + Diphosphate + Choloyl-CoA (R02794, EC 6.2.1.7). Catalysed by solute carrier family 27 (fatty acid transporter), member 5: SLC27A5.
Step 2: Choloyl-CoA <=> Taurocholate. Choloyl-CoA + Taurine <=> CoA + Taurocholate (R03720, EC 2.3.1.65). Catalysed by bile acid-CoA:amino acid N-acyltransferase: BAAT, 105546778.
Step 3: From the product of step 1: Choloyl-CoA <=> Glycocholate. Choloyl-CoA + Glycine <=> CoA + Glycocholate (R03718, EC 2.3.1.65). Catalysed by bile acid-CoA:amino acid N-acyltransferase: BAAT, 105546778.

[Proline biosynthesis, glutamate => proline (module M00015, complete in this genome)]
Step 1: L-Glutamate <=> L-Glutamyl 5-phosphate. ATP + L-Glutamate <=> ADP + L-Glutamyl 5-phosphate (R00239, EC 2.7.2.11). Catalysed by delta-1-pyrroline-5-carboxylate synthetase: ALDH18A1 (105554322).
Step 2: L-Glutamyl 5-phosphate <=> L-Glutamate 5-semialdehyde. L-Glutamate 5-semialdehyde + Orthophosphate + NADP+ <=> L-Glutamyl 5-phosphate + NADPH + H+ (R03313, EC 1.2.1.41). Catalysed by delta-1-pyrroline-5-carboxylate synthetase: ALDH18A1.
Step 3: L-Glutamate 5-semialdehyde <=> (S)-1-Pyrroline-5-carboxylate. L-Glutamate 5-semialdehyde <=> (S)-1-Pyrroline-5-carboxylate + H2O (R03314). Non-enzymatic.
Step 4: (S)-1-Pyrroline-5-carboxylate <=> L-Proline. Reaction R01251 (PYCR3, PYCR1, PYCR2), as in step 3 of module M00972.

[Acylglycerol degradation (module M00098, complete in this genome)]
Step 1: Triacylglycerol <=> 1,2-Diacyl-sn-glycerol. Triacylglycerol + H2O <=> 1,2-Diacyl-sn-glycerol + Fatty acid (R02250, EC 3.1.1.3). Catalysed by bile salt-stimulated lipase: CEL (105542945); patatin-like phospholipase domain-containing protein 3: PNPLA3 (105542486); pancreatic triacylglycerol lipase: PNLIP (105554605); pancreatic lipase-related protein 1: PNLIPRP1 (105554587); pancreatic lipase-related protein 2: PNLIPRP2 (105554586); pancreatic lipase-related protein 3: PNLIPRP3 (105554588); gastric triacylglycerol lipase: LIPF (105552501); patatin-like phospholipase domain-containing protein 2: PNPLA2 (105549361); hepatic triacylglycerol lipase: LIPC (105541905); endothelial lipase: LIPG (105531164).
Step 2: 1,2-Diacyl-sn-glycerol <=> 1-Acylglycerol. 1,2-Diacyl-sn-glycerol + H2O <=> 1-Acylglycerol + Fatty acid (R02687, EC 3.1.1.3). Catalysed by bile salt-stimulated lipase: CEL; patatin-like phospholipase domain-containing protein 3: PNPLA3; pancreatic triacylglycerol lipase: PNLIP; pancreatic lipase-related protein 1: PNLIPRP1; pancreatic lipase-related protein 2: PNLIPRP2; pancreatic lipase-related protein 3: PNLIPRP3; gastric triacylglycerol lipase: LIPF; patatin-like phospholipase domain-containing protein 2: PNPLA2; hepatic triacylglycerol lipase: LIPC; endothelial lipase: LIPG.
Step 3: 1-Acylglycerol <=> Glycerol. 1-Acylglycerol + H2O <=> Glycerol + Fatty acid (R01351, EC 3.1.1.23). Catalysed by acylglycerol lipase: MGLL (105532956); abhydrolase domain-containing protein 16A: ABHD16A (105554175).

[Propanoyl-CoA metabolism, propanoyl-CoA => succinyl-CoA (module M00741, complete in this genome)]
Step 1: Propanoyl-CoA <=> (S)-Methylmalonyl-CoA. ATP + Propanoyl-CoA + HCO3- <=> ADP + Orthophosphate + (S)-Methylmalonyl-CoA (R01859, EC 6.4.1.3). Catalysed by propionyl-CoA carboxylase alpha subunit: PCCA (105549313); propionyl-CoA carboxylase beta subunit: PCCB (105553870).
Step 2: (S)-Methylmalonyl-CoA <=> (R)-Methylmalonyl-CoA. (R)-Methylmalonyl-CoA <=> (S)-Methylmalonyl-CoA (R02765, EC 5.1.99.1). Catalysed by methylmalonyl-CoA/ethylmalonyl-CoA epimerase: MCEE (105540149).
Step 3: (R)-Methylmalonyl-CoA <=> Succinyl-CoA (R00833, EC 5.4.99.2). Catalysed by methylmalonyl-CoA mutase: MMUT (105552623).

[UDP-Glc biosynthesis, Glc => UDP-Glc (module M00549, complete in this genome)]
Step 1: alpha-D-Glucose <=> alpha-D-Glucose 6-phosphate. Reaction R01786 (HK2, HK3, HKDC1, HK1, GCK), as in step 1 of module M00001.
Step 2: alpha-D-Glucose 6-phosphate <=> D-Glucose 1-phosphate. D-Glucose 1-phosphate <=> alpha-D-Glucose 6-phosphate (R00959, EC 5.4.2.2). Catalysed by phosphoglucomutase: PGM1 (105545890); phosphoglucomutase / phosphopentomutase: PGM2 (105542131).
Step 3: D-Glucose 1-phosphate <=> UDP-glucose. UTP + D-Glucose 1-phosphate <=> Diphosphate + UDP-glucose (R00289, EC 2.7.7.9). Catalysed by UTP--glucose-1-phosphate uridylyltransferase: UGP2 (105544715).

[Betaine biosynthesis, choline => betaine (module M00555, complete in this genome)]
Step 1: Choline <=> Betaine aldehyde. Choline + Acceptor <=> Betaine aldehyde + Reduced acceptor (R01025, EC 1.1.99.1). Catalysed by choline dehydrogenase: CHDH (105543977).
Step 2: Betaine aldehyde <=> Betaine. Betaine aldehyde + NAD+ + H2O <=> Betaine + NADH + 2 H+ (R02565, EC 1.2.1.8). Catalysed by aldehyde dehydrogenase family 7 member A1: ALDH7A1. Alternatively: Betaine aldehyde + NADP+ + H2O <=> Betaine + NADPH + 2 H+ (R02566, EC 1.2.1.8). Catalysed by aldehyde dehydrogenase family 7 member A1: ALDH7A1.

[Glycosphingolipid biosynthesis, ganglio series, LacCer => GT3 (module M00069, complete in this genome)]
Step 1: Lactosylceramide <=> GM3. CMP-N-acetylneuraminate + Lactosylceramide <=> CMP + GM3 (R05937, EC 2.4.3.9). Catalysed by lactosylceramide alpha-2,3-sialyltransferase (sialyltransferase 9): ST3GAL5 (105528861).
Step 2: GM3 <=> GD3. CMP-N-acetylneuraminate + GM3 <=> CMP + GD3 (R05940, EC 2.4.3.8). Catalysed by alpha-N-acetylneuraminate alpha-2,8-sialyltransferase (sialyltransferase 8A): 105535615.
Step 3: GD3 <=> GT3. CMP-N-acetylneuraminate + GD3 <=> CMP + GT3 (R05947, EC 2.4.3.8). Catalysed by alpha-N-acetyl-neuraminate alpha-2,8-sialyltransferase (sialyltransferase 8E): ST8SIA5 (105538270); alpha-N-acetylneuraminate alpha-2,8-sialyltransferase (sialyltransferase 8A): 105535615.

[Phosphatidylcholine (PC) biosynthesis, choline => PC (module M00090, complete in this genome)]
Step 1: Choline <=> Choline phosphate. ATP + Choline <=> ADP + Choline phosphate (R01021, EC 2.7.1.32). Catalysed by choline/ethanolamine kinase: CHKB (105543592), CHKA (105544520).
Step 2: Choline phosphate <=> CDP-choline. CTP + Choline phosphate <=> Diphosphate + CDP-choline (R01890, EC 2.7.7.15). Catalysed by choline-phosphate cytidylyltransferase: PCYT1A (105538767), PCYT1B (105545188).
Step 3: CDP-choline <=> Phosphatidylcholine. CDP-choline + 1,2-Diacyl-sn-glycerol <=> CMP + Phosphatidylcholine (R01321, EC 2.7.8.2). Catalysed by diacylglycerol cholinephosphotransferase: CHPT1 (105534469); choline/ethanolamine phosphotransferase: CEPT1 (105554297).

[Phosphatidylcholine (PC) biosynthesis, PE => PC (module M00091, complete in this genome)]
Step 1: Phosphatidylethanolamine <=> Phosphatidyl-N-methylethanolamine. S-Adenosyl-L-methionine + Phosphatidylethanolamine <=> S-Adenosyl-L-homocysteine + Phosphatidyl-N-methylethanolamine (R02056, EC 2.1.1.17). Catalysed by phosphatidylethanolamine/phosphatidyl-N-methylethanolamine N-methyltransferase: PEMT (105536006).
Step 2: Phosphatidyl-N-methylethanolamine <=> Phosphatidyl-N-dimethylethanolamine. S-Adenosyl-L-methionine + Phosphatidyl-N-methylethanolamine <=> S-Adenosyl-L-homocysteine + Phosphatidyl-N-dimethylethanolamine (R03424, EC 2.1.1.71). Catalysed by phosphatidylethanolamine/phosphatidyl-N-methylethanolamine N-methyltransferase: PEMT.
Step 3: Phosphatidyl-N-dimethylethanolamine <=> Phosphatidylcholine. S-Adenosyl-L-methionine + Phosphatidyl-N-dimethylethanolamine <=> S-Adenosyl-L-homocysteine + Phosphatidylcholine (R01320, EC 2.1.1.71). Catalysed by phosphatidylethanolamine/phosphatidyl-N-methylethanolamine N-methyltransferase: PEMT.

[Phosphatidylethanolamine (PE) biosynthesis, ethanolamine => PE (module M00092, complete in this genome)]
Step 1: Ethanolamine <=> Ethanolamine phosphate. ATP + Ethanolamine <=> ADP + Ethanolamine phosphate (R01468, EC 2.7.1.82). Catalysed by ethanolamine kinase: ETNK1 (105535619), ETNK2 (105547063); choline/ethanolamine kinase: CHKB, CHKA.
Step 2: Ethanolamine phosphate <=> CDP-ethanolamine. CTP + Ethanolamine phosphate <=> Diphosphate + CDP-ethanolamine (R02038, EC 2.7.7.14). Catalysed by ethanolamine-phosphate cytidylyltransferase: PCYT2 (105551063).
Step 3: CDP-ethanolamine <=> Phosphatidylethanolamine. CDP-ethanolamine + 1,2-Diacyl-sn-glycerol <=> CMP + Phosphatidylethanolamine (R02057, EC 2.7.8.1). Catalysed by ethanolaminephosphotransferase: SELENOI (105534007); choline/ethanolamine phosphotransferase: CEPT1.

[Glycogen biosynthesis, glucose-1P => glycogen/starch (module M00854, complete in this genome)]
Step 1: D-Glucose 1-phosphate <=> UDP-glucose. Reaction R00289 (UGP2), as in step 3 of module M00549.
Step 2: UDP-glucose <=> Amylose. UDP-glucose + Amylose <=> UDP + Amylose (R00292, EC 2.4.1.11). Catalysed by glycogen synthase: GYS2 (105531538), GYS1 (105539163); glycogenin: GYG2 (105533634), GYG1 (105534116).
Step 3: From the substrate of step 1: D-Glucose 1-phosphate <=> ADP-glucose. Reaction R00948. No gene is listed for this step.
Step 4: ADP-glucose <=> Amylose. Reaction R02421. No gene is listed for this step.
Step 5: Amylose <=> Starch (R02110, EC 2.4.1.18). Catalysed by 1,4-alpha-glucan branching enzyme: 105532926.

[Betaine metabolism, animals, betaine => glycine (module M00974, complete in this genome)]
Step 1: Betaine <=> N,N-Dimethylglycine. Betaine + L-Homocysteine <=> N,N-Dimethylglycine + L-Methionine (R02821, EC 2.1.1.5). Catalysed by betaine-homocysteine S-methyltransferase: BHMT (105548271).
Step 2: N,N-Dimethylglycine <=> Sarcosine. N,N-Dimethylglycine + Tetrahydrofolate + Electron-transferring flavoprotein <=> Sarcosine + 5,10-Methylenetetrahydrofolate + Reduced electron-transferring flavoprotein (R01565, EC 1.5.8.4). Catalysed by dimethylglycine dehydrogenase: DMGDH (105548269).
Step 3: Sarcosine <=> Glycine. Sarcosine + Tetrahydrofolate + Electron-transferring flavoprotein <=> Glycine + 5,10-Methylenetetrahydrofolate + Reduced electron-transferring flavoprotein (R00611, EC 1.5.8.3). Catalysed by sarcosine dehydrogenase: SARDH (105547817).

[GDP-Man biosynthesis, Man => GDP-Man (module M01015, complete in this genome)]
Step 1: D-Mannose <=> D-Mannose 6-phosphate. ATP + D-Mannose <=> ADP + D-Mannose 6-phosphate (R01326, EC 2.7.1.1). Catalysed by hexokinase: HK2, HK3, HKDC1, HK1.
Step 2: D-Mannose 6-phosphate <=> D-Mannose 1-phosphate (R01818, EC 5.4.2.8). Catalysed by phosphomannomutase: PMM1 (105538820), PMM2 (105542600).
Step 3: D-Mannose 1-phosphate <=> GDP-mannose. GTP + D-Mannose 1-phosphate <=> Diphosphate + GDP-mannose (R00885, EC 2.7.7.13). Catalysed by mannose-1-phosphate guanylyltransferase: GMPPA (105528072), GMPPB (105540343).

[GABA biosynthesis, eukaryotes, putrescine => GABA (module M00135, complete in this genome)]
Step 1: Putrescine <=> N-Acetylputrescine. Reaction R01156. No gene is listed for this step.
Step 2: N-Acetylputrescine <=> N4-Acetylaminobutanal. N-Acetylputrescine + H2O + Oxygen <=> N4-Acetylaminobutanal + Ammonia + Hydrogen peroxide (R04025, EC 1.4.3.4). Catalysed by monoamine oxidase: MAOB (105554947), MAOA (105554948).
Step 3: N4-Acetylaminobutanal <=> 4-Acetamidobutanoate. N4-Acetylaminobutanal + NAD+ + H2O <=> 4-Acetamidobutanoate + NADH + H+ (R05050, EC 1.2.1.3). Catalysed by aldehyde dehydrogenase (NAD+): ALDH1B1 (105549273), ALDH2 (105552269), ALDH3A2 (105552556); aldehyde dehydrogenase family 9 member A1: ALDH9A1 (105539613); aldehyde dehydrogenase family 7 member A1: ALDH7A1.
Step 4: 4-Acetamidobutanoate <=> 4-Aminobutanoate. Reaction R01987. No gene is listed for this step.

[Lactosylceramide biosynthesis (module M00066, complete in this genome)]
Step 1: N-Acylsphingosine <=> Glucosylceramide. UDP-glucose + N-Acylsphingosine <=> UDP + Glucosylceramide (R01497, EC 2.4.1.80). Catalysed by ceramide glucosyltransferase: UGCG (105548436).
Step 2: Glucosylceramide <=> Lactosylceramide. Glucosylceramide + UDP-alpha-D-galactose <=> Lactosylceramide + UDP (R03354, EC 2.4.1.274). Catalysed by beta-1,4-galactosyltransferase 6: B4GALT6 (105535338); beta-1,4-galactosyltransferase 5: B4GALT5 (105548961).

[Glutathione biosynthesis, glutamate => glutathione (module M00118, complete in this genome)]
Step 1: L-Glutamate <=> gamma-L-Glutamyl-L-cysteine. ATP + L-Glutamate + L-Cysteine <=> ADP + Orthophosphate + gamma-L-Glutamyl-L-cysteine (R00894, EC 6.3.2.2). Catalysed by glutamate---cysteine ligase catalytic subunit: GCLC (105540597); glutamate---cysteine ligase regulatory subunit: GCLM (105547805).
Step 2: gamma-L-Glutamyl-L-cysteine <=> Glutathione. ATP + gamma-L-Glutamyl-L-cysteine + Glycine <=> ADP + Orthophosphate + Glutathione (R00497, EC 6.3.2.3). Catalysed by glutathione synthase: GSS (105533849).

[Cholecalciferol biosynthesis (module M00103, complete in this genome)]
Step 1: 7-Dehydrocholesterol <=> Vitamin D3. 7-Dehydrocholesterol + hn <=> Vitamin D3 (R03311). Non-enzymatic.
Step 2: Vitamin D3 <=> Calcidiol. Calcidiol + [Oxidized NADPH---hemoprotein reductase] + H2O <=> Vitamin D3 + [Reduced NADPH---hemoprotein reductase] + Oxygen (R03611, EC 1.14.14.24). Catalysed by vitamin D 25-hydroxylase: CYP2R1 (105553481).
Step 3: Calcidiol <=> Calcitriol. Calcidiol + 2 Reduced adrenal ferredoxin + 2 H+ + Oxygen <=> Calcitriol + Oxidized adrenal ferredoxin + H2O (R03610, EC 1.14.15.18). Catalysed by calcidiol 1-monooxygenase (25-hydroxyvitamin D3 1alpha-hydroxylase): CYP27B1 (105545594).

[Sphingosine degradation (module M00100, complete in this genome)]
Step 1: Sphingosine <=> Sphingosine 1-phosphate. Sphingosine + ATP <=> Sphingosine 1-phosphate + ADP (R01926, EC 2.7.1.91). Catalysed by sphingosine kinase: SPHK2 (105539178), SPHK1 (105542321).
Step 2: Sphingosine 1-phosphate <=> Ethanolamine phosphate. Sphingosine 1-phosphate <=> Ethanolamine phosphate + Hexadecenal (R06516, EC 4.1.2.27). Catalysed by sphinganine-1-phosphate aldolase: SGPL1 (105547459).

[Glycosphingolipid biosynthesis, globo-series, LacCer => Gb4Cer (module M00068, complete in this genome)]
Step 1: Lactosylceramide <=> Globotriaosylceramide. UDP-D-galactose + Lactosylceramide <=> UDP + Globotriaosylceramide (R05960, EC 2.4.1.228). Catalysed by lactosylceramide 4-alpha-galactosyltransferase: A4GALT (105542441).
Step 2: Globotriaosylceramide <=> Globoside. UDP-N-acetyl-D-galactosamine + Globotriaosylceramide <=> UDP + Globoside (R05962, EC 2.4.1.79). Catalysed by galactosylgalactosylglucosylceramide beta-D-acetylgalactosaminyltransferase: B3GALNT1 (105530136).

[Glycosphingolipid biosynthesis, lacto-series, LacCer => Lc4Cer (module M00070, complete in this genome)]
Step 1: Lactosylceramide <=> Lc3Cer. UDP-N-acetyl-D-glucosamine + Lactosylceramide <=> UDP + Lc3Cer (R05971, EC 2.4.1.206). Catalysed by beta-1,3-N-acetylglucosaminyltransferase 5: B3GNT5 (105543949).
Step 2: Lc3Cer <=> Lc4Cer. UDP-D-galactose + Lc3Cer <=> UDP + Lc4Cer (R06006, EC 2.4.1.86). Catalysed by beta-1,3-galactosyltransferase 5: B3GALT5 (105542577); beta-1,3-galactosyltransferase 1: B3GALT1 (105545293); beta-1,3-galactosyltransferase 2: B3GALT2 (105550204).

[Glycogen degradation, glycogen => glucose-6P (module M00855, complete in this genome)]
Step 1: Starch <=> D-Glucose 1-phosphate. Starch + Orthophosphate <=> Amylose + D-Glucose 1-phosphate (R02111, EC 2.4.1.1). Catalysed by glycogen phosphorylase: PYGB (105548723), PYGM (105549112), PYGL (105553616); glycogen debranching enzyme: AGL (105548513).
Step 2: D-Glucose 1-phosphate <=> D-Glucose 6-phosphate (R08639, EC 5.4.2.2). Catalysed by phosphoglucomutase: PGM1.

[GDP-L-Fuc biosynthesis, GDP-Man => GDP-L-Fuc (module M01016, complete in this genome)]
Step 1: GDP-mannose <=> GDP-4-dehydro-6-deoxy-D-mannose. GDP-mannose <=> GDP-4-dehydro-6-deoxy-D-mannose + H2O (R00888, EC 4.2.1.47). Catalysed by GDPmannose 4,6-dehydratase: GMDS (105542892).
Step 2: GDP-4-dehydro-6-deoxy-D-mannose <=> GDP-L-fucose. GDP-L-fucose + NADP+ <=> GDP-4-dehydro-6-deoxy-D-mannose + NADPH + H+ (R05692, EC 1.1.1.271). Catalysed by GDP-L-fucose synthase: GFUS (105536300).

[GDP-L-Fuc biosynthesis, L-Fuc => GDP-L-Fuc (module M01001, complete in this genome)]
Step 1: L-Fucose <=> L-Fucose 1-phosphate. ATP + L-Fucose <=> ADP + L-Fucose 1-phosphate (R03161, EC 2.7.1.52). Catalysed by fucokinase: FCSK (105537219).
Step 2: L-Fucose 1-phosphate <=> GDP-L-fucose. GTP + L-Fucose 1-phosphate <=> Diphosphate + GDP-L-fucose (R01951, EC 2.7.7.30). Catalysed by fucose-1-phosphate guanylyltransferase: FPGT (105537995).

[O-glycan biosynthesis, mannose type (core M3) (module M00872, partly present)]
Step 1: Dolichyl phosphate D-mannose + [Protein]-L-serine <=> (Man)1 (Ser/Thr)1. Dolichyl phosphate D-mannose + [Protein]-L-serine <=> Dolichyl phosphate + G13027 (R07620, EC 2.4.1.109). Catalysed by dolichyl-phosphate-mannose-protein mannosyltransferase: POMT2 (105545368), POMT1 (105554936).
Step 2: (Man)1 (Ser/Thr)1 <=> (GlcNAc)1 (Man)1 (Ser/Thr)1. UDP-N-acetyl-D-glucosamine + G13027 <=> UDP + G13087 (R11407, EC 2.4.1.312). Catalysed by protein O-mannose beta-1,4-N-acetylglucosaminyltransferase: POMGNT2 (105530512).
Step 3: (GlcNAc)1 (Man)1 (Ser/Thr)1 <=> O-mannose core M3. G13087 + UDP-N-acetyl-D-galactosamine <=> O-mannose core M3 + UDP (R12292, EC 2.4.1.313). Catalysed by beta-1,3-N-acetylgalactosaminyltransferase 2: B3GALNT2 (105546243).
Step 4: O-mannose core M3 <=> Phospho-core M3. O-mannose core M3 + ATP <=> Phospho-core M3 + ADP (R12293, EC 2.7.1.183). Catalysed by glycoprotein-mannosyl O6-kinase: POMK (105554528).
Step 5: New starting compound: CTP + D-Ribitol 5-phosphate <=> CDP-ribitol. CTP + D-Ribitol 5-phosphate <=> Diphosphate + CDP-ribitol (R02921, EC 2.7.7.40). Catalysed by D-ribitol-5-phosphate cytidylyltransferase: CRPPA (105542409).
Step 6: CDP-ribitol + Phospho-core M3 <=> (GalNAc)1 (GlcNAc)1 (Man)1 (Rib-ol)1 (P)2 (Ser/Thr)1. Phospho-core M3 + CDP-ribitol <=> G13093 + CMP (R12294, EC 2.7.8.-). Catalysed by fukutin: FKTN (105529259).
Step 7: (GalNAc)1 (GlcNAc)1 (Man)1 (Rib-ol)1 (P)2 (Ser/Thr)1 <=> (GalNAc)1 (GlcNAc)1 (Man)1 (Rib-ol)2 (P)3 (Ser/Thr)1. Reaction R12295. No gene is listed for this step.
Step 8: (GalNAc)1 (GlcNAc)1 (Man)1 (Rib-ol)2 (P)3 (Ser/Thr)1 <=> (GalNAc)1 (GlcNAc)1 (Man)1 (Rib-ol)2 (Xyl)1 (P)3 (Ser/Thr)1. UDP-D-xylose + G13094 <=> UDP + G13095 (R12244, EC 2.4.2.61). Catalysed by alpha-dystroglycan beta1,4-xylosyltransferase: RXYLT1 (105534232).
Step 9: (GalNAc)1 (GlcNAc)1 (Man)1 (Rib-ol)2 (Xyl)1 (P)3 (Ser/Thr)1 <=> (GalNAc)1 (GlcA)1 (GlcNAc)1 (Man)1 (Rib-ol)2 (Xyl)1 (P)3 (Ser/Thr)1. G13095 + UDP-D-glucuronate <=> G13096 + UDP (R12296, EC 2.4.1.-). Catalysed by beta-1,4-glucuronyltransferase 1: B4GAT1 (105544429).
Step 10: (GalNAc)1 (GlcA)1 (GlcNAc)1 (Man)1 (Rib-ol)2 (Xyl)1 (P)3 (Ser/Thr)1 <=> (GalNAc)1 (GlcA)1 (GlcNAc)1 (Man)1 (Rib-ol)2 (Xyl)2 (P)3 (Ser/Thr)1. G13096 + UDP-D-xylose <=> G13097 + UDP (R12297, EC 2.4.2.-). Catalysed by glycosyltransferase-like protein LARGE: LARGE1 (105538939), LARGE2 (105554839).
Step 11: (GalNAc)1 (GlcA)1 (GlcNAc)1 (Man)1 (Rib-ol)2 (Xyl)2 (P)3 (Ser/Thr)1 <=> (GalNAc)1 (GlcA)2 (GlcNAc)1 (Man)1 (Rib-ol)2 (Xyl)2 (P)3 (Ser/Thr)1. G13097 + UDP-D-glucuronate <=> G13098 + UDP (R12298, EC 2.4.1.-). Catalysed by glycosyltransferase-like protein LARGE: LARGE1, LARGE2.

[Tetrahydrofolate biosynthesis, GTP => THF (module M00126, partly present)]
Step 1: GTP <=> Formamidopyrimidine nucleoside triphosphate. Reaction R00428 (GCH1), as in step 1 of module M00842.
Step 2: Formamidopyrimidine nucleoside triphosphate <=> 2,5-Diaminopyrimidine nucleoside triphosphate. Reaction R05046 (GCH1), as in step 2 of module M00842.
Step 3: 2,5-Diaminopyrimidine nucleoside triphosphate <=> 2,5-Diamino-6-(5'-triphosphoryl-3',4'-trihydroxy-2'-oxopentyl)-amino-4-oxopyrimidine. Reaction R05048 (GCH1), as in step 3 of module M00842.
Step 4: 2,5-Diamino-6-(5'-triphosphoryl-3',4'-trihydroxy-2'-oxopentyl)-amino-4-oxopyrimidine <=> 7,8-Dihydroneopterin 3'-triphosphate. Reaction R04639 (GCH1), as in step 4 of module M00842.
Step 5: 7,8-Dihydroneopterin 3'-triphosphate <=> Dihydroneopterin phosphate. Reaction R04638. No gene is listed for this step.
Step 6: Dihydroneopterin phosphate <=> 7,8-Dihydroneopterin. Reaction R04621. No gene is listed for this step.
  Alternative to steps 5-6: 7,8-Dihydroneopterin 3'-triphosphate <=> 7,8-Dihydroneopterin. 7,8-Dihydroneopterin 3'-triphosphate + 3 H2O <=> 7,8-Dihydroneopterin + 3 Orthophosphate (R04620, EC 3.1.3.1). Catalysed by alkaline phosphatase: ALPI (105539793), ALPP (105539855), ALPL (105546845).
Step 7: 7,8-Dihydroneopterin <=> 6-(Hydroxymethyl)-7,8-dihydropterin. Reaction R03504. No gene is listed for this step.
Step 8: 6-(Hydroxymethyl)-7,8-dihydropterin <=> 6-Hydroxymethyl-7,8-dihydropterin diphosphate. Reaction R03503. No gene is listed for this step.
Step 9: From the product of step 7: 6-(Hydroxymethyl)-7,8-dihydropterin <=> Dihydropteroate. Reaction R03066. No gene is listed for this step.
Step 10: From the product of step 8: 6-Hydroxymethyl-7,8-dihydropterin diphosphate <=> Dihydropteroate. Reaction R03067. No gene is listed for this step.
Step 11: Dihydropteroate <=> Dihydrofolate. ATP + Dihydropteroate + L-Glutamate <=> ADP + Orthophosphate + Dihydrofolate (R02237, EC 6.3.2.17). Catalysed by folylpolyglutamate synthase: FPGS (105545331).
Step 12: Dihydrofolate <=> Tetrahydrofolate. Tetrahydrofolate + NAD+ <=> Dihydrofolate + NADH + H+ (R00936, EC 1.5.1.3). Catalysed by dihydrofolate reductase: DHFR2 (105537611), DHFR (105550605), 105554484. Alternatively: Tetrahydrofolate + NADP+ <=> Dihydrofolate + NADPH + H+ (R00939, EC 1.5.1.3). Catalysed by dihydrofolate reductase: DHFR2, DHFR, 105554484.

[Photorespiration (module M00532, partly present)]
Step 1: D-Ribulose 1,5-bisphosphate <=> 2-Phosphoglycolate + 3-Phospho-D-glycerate. Reaction R03140. No gene is listed for this step.
Step 2: 2-Phosphoglycolate <=> Glycolate. Reaction R01334. No gene is listed for this step.
Step 3: Glycolate + Oxygen <=> Glyoxylate + Hydrogen peroxide (R00475, EC 1.1.3.15). Catalysed by (S)-2-hydroxy-acid oxidase: HAO2 (105541271), HAO1 (105552789).
Step 4: Hydrogen peroxide => Oxygen. 2 Hydrogen peroxide <=> Oxygen + 2 H2O (R00009, EC 1.11.1.6). Catalysed by catalase: CAT (105528698).
Step 5: From the product of step 3: Glyoxylate + L-Glutamate <=> 2-Oxoglutarate + Glycine. Glycine + 2-Oxoglutarate <=> Glyoxylate + L-Glutamate (R00372, EC 2.6.1.44). Catalysed by alanine-glyoxylate transaminase / (R)-3-amino-2-methylpropionate-pyruvate transaminase: AGXT2 (105531239); alanine-glyoxylate transaminase / serine-glyoxylate transaminase / serine-pyruvate transaminase: AGXT (105551227).
  Alternative to step 5: Glyoxylate <=> Glycine. L-Alanine + Glyoxylate <=> Pyruvate + Glycine (R00369, EC 2.6.1.44). Catalysed by alanine-glyoxylate transaminase / (R)-3-amino-2-methylpropionate-pyruvate transaminase: AGXT2; alanine-glyoxylate transaminase / serine-glyoxylate transaminase / serine-pyruvate transaminase: AGXT.
Step 6: Glycine <=> L-Serine. Reaction R00945 (SHMT1, SHMT2), as in step 1 of module M00141.
Step 7: L-Serine + Glyoxylate <=> Hydroxypyruvate + Glycine (R00588, EC 2.6.1.45). Catalysed by alanine-glyoxylate transaminase / serine-glyoxylate transaminase / serine-pyruvate transaminase: AGXT.
Step 8: Hydroxypyruvate <=> D-Glycerate. D-Glycerate + NAD+ <=> Hydroxypyruvate + NADH + H+ (R01388, EC 1.1.1.81). Catalysed by glyoxylate/hydroxypyruvate reductase: GRHPR (105532047). Alternatively: D-Glycerate + NADP+ <=> Hydroxypyruvate + NADPH + H+ (R01392, EC 1.1.1.79, 1.1.1.81). Catalysed by glyoxylate/hydroxypyruvate reductase: GRHPR.
Step 9: D-Glycerate <=> 3-Phospho-D-glycerate. Reaction R01514. No gene is listed for this step.
Step 10: From the product of step 7: Glycine <=> Ammonia. Reaction R01221 (GLDC, DLD, AMT, 105532556, 105543030), as in step 4 of module M00621.

[De novo pyrimidine biosynthesis, glutamine (+ PRPP) => UMP (module M00051, partly present)]
Step 1: L-Glutamine <=> Carbamoyl phosphate. 2 ATP + L-Glutamine + HCO3- + H2O <=> 2 ADP + Orthophosphate + L-Glutamate + Carbamoyl phosphate (R00575, EC 6.3.5.5). Catalysed by carbamoyl-phosphate synthase / aspartate carbamoyltransferase / dihydroorotase: CAD (105533983).
Step 2: Carbamoyl phosphate <=> N-Carbamoyl-L-aspartate. Carbamoyl phosphate + L-Aspartate <=> Orthophosphate + N-Carbamoyl-L-aspartate (R01397, EC 2.1.3.2). Catalysed by carbamoyl-phosphate synthase / aspartate carbamoyltransferase / dihydroorotase: CAD.
Step 3: N-Carbamoyl-L-aspartate <=> (S)-Dihydroorotate. (S)-Dihydroorotate + H2O <=> N-Carbamoyl-L-aspartate (R01993, EC 3.5.2.3). Catalysed by carbamoyl-phosphate synthase / aspartate carbamoyltransferase / dihydroorotase: CAD.
Step 4: (S)-Dihydroorotate <=> Orotate. (S)-Dihydroorotate + Quinone <=> Orotate + Hydroquinone (R01868, EC 1.3.5.2). Catalysed by dihydroorotate dehydrogenase: DHODH (105537196).
Step 5: Orotate + 5-Phospho-alpha-D-ribose 1-diphosphate <=> Orotidine 5'-phosphate. Orotidine 5'-phosphate + Diphosphate <=> Orotate + 5-Phospho-alpha-D-ribose 1-diphosphate (R01870, EC 2.4.2.10). Catalysed by uridine monophosphate synthetase: UMPS (105533175).
Step 6: Orotidine 5'-phosphate <=> UMP. Orotidine 5'-phosphate <=> UMP + CO2 (R00965, EC 4.1.1.23). Catalysed by uridine monophosphate synthetase: UMPS.

[Malonate semialdehyde pathway, propanoyl-CoA => acetyl-CoA (module M00013, partly present)]
Step 1: Propanoyl-CoA <=> Propenoyl-CoA. Electron-transferring flavoprotein + Propanoyl-CoA <=> Reduced electron-transferring flavoprotein + Propenoyl-CoA (R04432, EC 1.3.8.1). Catalysed by butyryl-CoA dehydrogenase: ACADS. Alternatively: Propanoyl-CoA + Oxygen <=> Propenoyl-CoA + Hydrogen peroxide (R12356, EC 1.3.3.6). Catalysed by acyl-CoA oxidase: ACOX1, ACOX3.
Step 2: Propenoyl-CoA <=> 3-Hydroxypropionyl-CoA. 3-Hydroxypropionyl-CoA <=> Propenoyl-CoA + H2O (R03045, EC 4.2.1.17). Catalysed by enoyl-CoA hydratase: ECHS1; enoyl-CoA hydratase / 3-hydroxyacyl-CoA dehydrogenase / 3,2-trans-enoyl-CoA isomerase: EHHADH; enoyl-CoA hydratase / long-chain 3-hydroxyacyl-CoA dehydrogenase: HADHA.
Step 3: 3-Hydroxypropionyl-CoA <=> 3-Hydroxypropanoate. 3-Hydroxypropanoate + CoA <=> 3-Hydroxypropionyl-CoA + H2O (R03158, EC 3.1.2.4). Catalysed by 3-hydroxyisobutyryl-CoA hydrolase: HIBCH (105535224).
Step 4: 3-Hydroxypropanoate <=> 3-Oxopropanoate. Reaction R01608. No gene is listed for this step.
Step 5: 3-Oxopropanoate <=> Acetyl-CoA. 3-Oxopropanoate + CoA + NAD+ <=> Acetyl-CoA + CO2 + NADH + H+ (R00705, EC 1.2.1.18, 1.2.1.27). Catalysed by malonate-semialdehyde dehydrogenase (acetylating) / methylmalonate-semialdehyde dehydrogenase: ALDH6A1 (105540821). Alternatively: 3-Oxopropanoate + CoA + NADP+ <=> Acetyl-CoA + CO2 + NADPH + H+ (R00706, EC 1.2.1.18). Catalysed by malonate-semialdehyde dehydrogenase (acetylating) / methylmalonate-semialdehyde dehydrogenase: ALDH6A1.

[Heme biosynthesis, bacteria, glutamyl-tRNA => coproporphyrin III => heme (module M00926, partly present)]
Step 1: L-Glutamyl-tRNA(Glu) <=> (S)-4-Amino-5-oxopentanoate. Reaction R04109. No gene is listed for this step.
Step 2: (S)-4-Amino-5-oxopentanoate <=> 5-Aminolevulinate. Reaction R02272. No gene is listed for this step.
Step 3: 5-Aminolevulinate <=> Porphobilinogen. Reaction R00036 (ALAD), as in step 2 of module M00868.
Step 4: Porphobilinogen <=> Hydroxymethylbilane. Reaction R00084 (HMBS), as in step 3 of module M00868.
Step 5: Hydroxymethylbilane <=> Uroporphyrinogen III. Reaction R03165 (UROS), as in step 4 of module M00868.
Step 6: Uroporphyrinogen III <=> Coproporphyrinogen III. Reaction R03197 (UROD), as in step 5 of module M00868.
